Glutathione metabolism in Streptococcus infantis ATCC 700779
Subsystem of AGORA2 Streptococcus infantis ATCC 700779, a genome-scale metabolic model of Streptococcus infantis ATCC 700779, version 2.01. It holds 3 reactions and 3 genes.

- L-cysteinylglycine + H2O → L-cysteine + Glycine in the cytosol. Alanyl Aminopeptidase (Cys-Gly) (EC 3.4.11.1, 3.4.11.2, 3.4.11.23, 3.4.13.-, 3.4.13.18), encoded by g.3632.peg.328 or g.3632.peg.1714. Rhea 28786; KEGG R00899; MetaNetX MNXR95828.
- L-cysteinylglycine + L-glutamate → Reduced glutathione + H2O in the cytosol. Gamma-glutamyltransferase (EC 2.3.2.2), no gene assigned. MetaNetX MNXR31648.
- 2 Reduced glutathione + NADP+ ⇌ Oxidized glutathione + H+ + NADPH in the cytosol. glutathione disulfide reductase (EC 1.8.1.7), encoded by g.3632.peg.295. MetaNetX MNXR2826.